Butanoate metabolism in Collinsella aerofaciens
Subsystem of 74426.49 (emmamglass/PATHGENN), a genome-scale metabolic model of Collinsella aerofaciens. It holds 6 reactions and 3 genes.
The model file names no subsystems; reactions are grouped by the subsystem or pathway that their identifiers have in BiGG, VMH, KEGG or MetaCyc, so a group may be only a fragment of its pathway.
The model names genes by KEGG entries, such as caer:CSV91_01000. These are probably homologs, not this organism's own genes.

1. Atp:Butanoate 1-Phosphotransferase, EC 2.7.2.7
   Butyrate + ATP <=> Butanoylphosphate + ADP  (cytosol)
   Genes: caer:CSV91_01000

2. butanal dehydrogenase, EC 1.2.1.10, 1.2.1.57, 1.2.1.87
   Butanal + NAD + CoA <=> Butyryl-CoA + NADH + H+  (cytosol)
   Genes: caer:CSV91_03400

3. (S,S)-Butane-2,3-diol:NAD+ oxidoreductase, EC 1.1.1.76
   (S,S)-2,3-Butanediol + NAD <=> NADH + H+ + ACTN  (cytosol)
   Genes: eel:EUBELI_00707

4. Acetoin:NAD+ oxidoreductase, EC 1.1.1.-, 1.1.1.304, 1.1.1.5
   ACTN + NAD <=> DTYL + NADH + H+  (cytosol)
   Genes: eel:EUBELI_00707

5. (R)-Acetoin:NAD+ oxidoreductase, EC 1.1.1.303
   (-)-acetoin + NAD <=> NADH + H+ + DTYL  (cytosol)
   Genes: eel:EUBELI_00707

6. (R,R)-Butane-2,3-diol:NAD+ oxidoreductase, EC 1.1.1.4
   BDOH + NAD <=> NADH + H+ + ACTN  (cytosol)
   Genes: eel:EUBELI_00707

Genes: caer:CSV91_01000, caer:CSV91_03400, eel:EUBELI_00707